Vitamin B12 metabolism in Faecalibacterium cf. prausnitzii KLE1255
Subsystem of AGORA 1.03 Faecalibacterium cf. prausnitzii KLE1255, a genome-scale metabolic model of Faecalibacterium cf. prausnitzii KLE1255. It holds 27 reactions and 15 genes.

- ATP + Cobinamide + H+ <-> Adenosyl cobinamide + triphosphate(5-) in the cytosol. Cobinamide adenyltransferase (EC 2.5.1.17), encoded by 748224.3.peg.1269.
- Adenosyl cobinamide + ATP -> Adenosyl cobinamide phosphate + ADP + H+ in the cytosol. Adenosyl cobinamide kinase (EC 2.7.1.156), encoded by 748224.3.peg.1535.
- Adenosyl cobinamide phosphate + GTP + H+ -> Adenosine-GDP-cobinamide + Diphosphate in the cytosol. Adenosyl cobinamide phosphate guanyltransferase (EC 2.7.7.62), encoded by 748224.3.peg.1535.
- Adenosine-GDP-cobinamide + N1-(alpha-D-ribosyl)-5,6-dimethylbenzimidazole -> Adenosylcobalamin + GMP + H+ in the cytosol. Adenosylcobalamin 5-phosphate synthase (EC 2.7.8.26), encoded by 748224.3.peg.1534.
- ATP + Cob(I)alamin + H+ <-> Adenosylcobalamin + triphosphate(5-) in the cytosol. cob(I)alamin adenosyltransferase (EC 2.5.1.17), encoded by 748224.3.peg.1269.
- Adenosyl cobinamide + GTP -> Adenosyl cobinamide phosphate + GDP + H+ in the cytosol. Adenosyl cobinamide kinase (GTP), encoded by 748224.3.peg.1535.
- ATP + Cob(I)yrinate a,c diamide + H+ -> Adenosyl cobyrinate diamide + triphosphate(5-) in the cytosol. cob(I)yrinic acid a,c-diamide adenosyltransferase (EC 2.5.1.17), encoded by 748224.3.peg.1269.
- Adenosyl cobyrinate diamide + 4 ATP + 4 L-glutamine + 4 H2O -> adenosyl-cobyric acid + 4 ADP + 4 L-glutamate(1-) + 4 H+ + 4 phosphate in the cytosol. adenosylcobyric acid synthase (glutamine-hydrolysing) (EC 6.3.5.10), encoded by 748224.3.peg.1529.
- adenosyl-cobyric acid + 1-Aminopropan-2-ol + ATP -> Adenosyl cobinamide + ADP + H+ + phosphate in the cytosol. adenosylcobinamide-phosphate synthase (EC 6.3.1.10), encoded by 748224.3.peg.1531.
- adenosyl-cobyric acid + D-1-Aminopropan-2-ol O-phosphate + ATP -> Adenosyl cobinamide phosphate + ADP + H+ + phosphate in the cytosol. adenosylcobinamide-phosphate synthase (EC 6.3.1.10), encoded by 748224.3.peg.1531.
- S-Adenosyl-L-methionine + Precorrin 3B -> S-Adenosyl-L-homocysteine + 3 H+ + Precorrin 4 in the cytosol. precorrin-3B C17-methyltransferase (EC 2.1.1.131), encoded by 748224.3.peg.1540.
- S-Adenosyl-L-methionine + Precorrin 4 -> S-Adenosyl-L-homocysteine + H+ + Precorrin 5 in the cytosol. precorrin-4 C11-methyltransferase (EC 2.1.1.133), encoded by 748224.3.peg.1542.
- S-Adenosyl-L-methionine + dihydrosirohydrochlorin -> S-Adenosyl-L-homocysteine + H+ + Precorrin 3 A in the cytosol. precorrin-2 C20-methyltransferase (EC 2.1.1.130), encoded by 748224.3.peg.1543.
- H+ + NADPH + Precorrin 6A -> NADP+ + Precorrin 6B in the cytosol. precorrin-6A reductase (EC 1.3.1.54), encoded by 748224.3.peg.1539.
- 2 S-Adenosyl-L-methionine + Precorrin 6B -> 2 S-Adenosyl-L-homocysteine + CO2 + 2 H+ + Precorrin 8 in the cytosol. precorrin-6Y C5,15-methyltransferase (decarboxylating) (EC 2.1.1.132), encoded by 748224.3.peg.1538 or 748224.3.peg.1538.
- H+ + Precorrin 8 -> Hydrogenobyrinate in the cytosol. precorrin-8X methylmutase (EC 5.4.99.61), encoded by 748224.3.peg.1528.
- 2 ATP + 2 L-glutamine + H2O + Hydrogenobyrinate -> 2 ADP + 2 L-glutamate(1-) + H+ + Hydrogenobyrinate a,c diamide + Diphosphate in the cytosol. Hydrogenobyrinate  <=> Hydrogenobyrinate a,c diamide, encoded by 748224.3.peg.1537.
- Co2+ + sirohydrochlorin -> cobalt-precorrin 2 + H+ in the cytosol. sirohydrochlorin cobaltochelatase, irreversible, encoded by 748224.3.peg.1548.
- S-Adenosyl-L-methionine + cobalt-precorrin 2 -> S-Adenosyl-L-homocysteine + cobalt-precorrin 3 + H+ in the cytosol. precorrin-2 C20-methyltransferase (EC 2.1.1.151), encoded by 748224.3.peg.1543.
- S-Adenosyl-L-methionine + cobalt-precorrin 3 -> S-Adenosyl-L-homocysteine + cobalt-precorrin 4 in the cytosol. precorrin-3B C17-methyltransferase (EC 2.1.1.131), encoded by 748224.3.peg.1540.
- S-Adenosyl-L-methionine + cobalt-precorrin 4 -> S-Adenosyl-L-homocysteine + cobalt-precorrin 5 + H+ in the cytosol. precorrin-4 C11-methyltransferase (EC 2.1.1.133), encoded by 748224.3.peg.1542.
- S-Adenosyl-L-methionine + cobalt-precorrin 5 + H2O -> acetaldehyde + S-Adenosyl-L-homocysteine + cobalt-precorrin 6 + H+ in the cytosol. precorrin-5 C1-methyltransferase (EC 2.1.1.-), encoded by 748224.3.peg.1544.
- cobalt-precorrin 6 + H+ + NADPH -> cobalt-dihydro-precorrin 6 + NADP+ in the cytosol. precorrin-6A reductase (EC 1.3.1.54), encoded by 748224.3.peg.1539.
- 2 S-Adenosyl-L-methionine + cobalt-dihydro-precorrin 6 -> 2 S-Adenosyl-L-homocysteine + CO2 + cobalt-precorrin 8 + H+ in the cytosol. precorrin-6Y C5,15-methyltransferase (decarboxylating) (EC 2.1.1.132), encoded by 748224.3.peg.1538.
- cobalt-precorrin 8 <-> Cobyrinate in the cytosol. precorrin-8X methylmutase (EC 5.4.99.60), encoded by 748224.3.peg.1528.
- 2 ATP + Cobyrinate + 2 L-glutamine + H2O -> 2 ADP + Cob(II)yrinate a,c diamide + 2 L-glutamate(1-) + H+ + Diphosphate in the cytosol. Cob(II)yrinate a,c-diamide synthase (glutamine-hydrolysing), encoded by 748224.3.peg.1537.
- H+ + L-Threonine O-3-phosphate -> D-1-Aminopropan-2-ol O-phosphate + CO2 in the cytosol. threonine-phosphate decarboxylase, encoded by 748224.3.peg.1530.

Genes: 748224.3.peg.1535, 748224.3.peg.1531, 748224.3.peg.1529, 748224.3.peg.1534, 748224.3.peg.1269, 748224.3.peg.1543, 748224.3.peg.1540, 748224.3.peg.1542, 748224.3.peg.1544, 748224.3.peg.1538, 748224.3.peg.1539, 748224.3.peg.1528, 748224.3.peg.1537, 748224.3.peg.1548, 748224.3.peg.1530